Glutamate metabolism in Peptoniphilus grossensis 35 6 1
Subsystem of EMBL GEMs Peptoniphilus grossensis 35 6 1, a genome-scale metabolic model of Peptoniphilus grossensis 35 6 1. It holds 4 reactions and 3 genes.
The model file names no subsystems; reactions are grouped by the subsystem or pathway that their identifiers have in BiGG, VMH, KEGG or MetaCyc, so a group may be only a fragment of its pathway.

1. Glutamine synthetase, EC 6.3.1.2
   ATP + L-Glutamate + Ammonium -> ADP + L-Glutamine + H+ + Phosphate  (cytosol)
   Genes: WP_075659510.1

2. Glutaminase, EC 6.3.5.5
   L-Glutamine + H2O -> L-Glutamate + Ammonium  (cytosol)
   Genes: WP_075659683.1

3. Glutamate dehydrogenase  NAD, EC 1.4.1.4
   L-Glutamate + H2O + NAD+ -> 2-Oxoglutarate + H+ + NADH + Ammonium  (cytosol)
   Genes: WP_075659358.1

4. Glutamate dehydrogenase (NADP), EC 1.4.1.4
   L-Glutamate + H2O + NADP+ <-> 2-Oxoglutarate + H+ + NADPH + Ammonium  (cytosol)
   Genes: WP_075659358.1